# Flagellar assembly - Nitratidesulfovibrio vulgaris RCH1
KEGG pathway dvg02040
Organism: Nitratidesulfovibrio vulgaris RCH1 (Prokaryotes > Bacteria > Thermodesulfobacteriota > Nitratidesulfovibrio)
The steps and any description are KEGG's general ones. This genome's genes are matched to them by orthology.
Class: Cellular Processes > Cell motility

Genes:
- Deval_0285: flagellar hook-basal body complex subunit FliE [K02408]
- Deval_0284: flagellar M-ring protein FliF [K02409]
- Deval_0283: flagellar motor switch protein FliG [K02410]
- Deval_0282: Flagellar assembly protein FliH/Type III secretion system HrpE [K02411]
- Deval_0281: ATPase, FliI/YscN family [K02412; EC 7.4.2.8]
- Deval_0843: flagellar export protein FliJ [K02413]
- Deval_1846: Flagellar hook-length control protein-like, C-terminal domain protein [K02414]
- Deval_0075: flagellar basal body-associated protein FliL [K02415]
- Deval_2983: flagellar basal body-associated protein FliL [K02415]
- Deval_0840: flagellar motor switch protein FliM [K02416]
- Deval_0074: flagellar motor switch protein FliN [K02417]
- Deval_0073: flagellar biosynthetic protein FliO [K02418]
- Deval_0072: flagellar biosynthetic protein FliP [K02419]
- Deval_0071: flagellar biosynthetic protein FliQ [K02420]
- Deval_2990: flagellar biosynthetic protein FliR [K02421]
- Deval_2988: flagellar biosynthesis protein FlhA [K02400]
- Deval_2989: flagellar biosynthetic protein FlhB [K02401]
- Deval_0472: flagellar basal body P-ring formation protein FlgA [K02386]
- Deval_0287: flagellar basal-body rod protein FlgB [K02387]
- Deval_0286: flagellar basal-body rod protein FlgC [K02388]
- Deval_1847: flagellar hook capping protein [K02389]
- Deval_1848: flagellar hook-basal body protein [K02390]
- Deval_0278: flagellar hook-basal body protein [K02390]
- Deval_0470: flagellar basal-body rod protein FlgF [K02391]
- Deval_0471: flagellar basal-body rod protein FlgG [K02392]
- Deval_0473: flagellar L-ring protein [K02393]
- Deval_0474: flagellar P-ring protein [K02394]
- Deval_0475: Peptidase M23 [K02395]
- Deval_0477: flagellar hook-associated protein FlgK [K02396]
- Deval_0478: flagellar hook-associated protein 3 [K02397]
- Deval_1850: flagellin domain protein [K02406]
- Deval_2723: flagellin domain protein [K02406]
- Deval_2260: flagellin domain protein [K02406]
- Deval_1934: flagellin domain protein [K02406]
- Deval_0794: flagellar hook-associated 2 domain-containing protein [K02407]
- Deval_0793: flagellar protein FliS [K02422]
- Deval_0078: MotA/TolQ/ExbB proton channel [K02556]
- Deval_2407: flagellar motor protein MotA [K02556]
- Deval_2075: MotA/TolQ/ExbB proton channel [K02556]
- Deval_0586: MotA/TolQ/ExbB proton channel [K02556]
- Deval_0076: OmpA/MotB domain protein [K02557]
- Deval_0077: OmpA/MotB domain protein [K02557]
- Deval_2408: OmpA/MotB domain protein [K02557]
- Deval_2074: OmpA/MotB domain protein [K02557]
- Deval_0585: OmpA/MotB domain protein [K02557]
- Deval_0481: Anti-sigma-28 factor FlgM family protein [K02398]
- Deval_1513: RNA polymerase, sigma 70 subunit, RpoD subfamily [K03086]
- Deval_2674: sigma54 specific transcriptional regulator, Fis family [K10941]
- Deval_1664: RNA polymerase, sigma 54 subunit, RpoN [K03092]
- Deval_2985: RNA polymerase, sigma 28 subunit, FliA/WhiG subfamily [K02405]
